Methane metabolism in [Clostridium] sp. CAG:780 (metagenomic species pangenome msp_1054)
Subsystem of Gut microbiome atlas model msp_1054, a genome-scale metabolic model of [Clostridium] sp. CAG:780 (metagenomic species pangenome msp_1054). It holds 3 reactions.
The model file names no subsystems; reactions are grouped by the subsystem or pathway that their identifiers have in BiGG, VMH, KEGG or MetaCyc, so a group may be only a fragment of its pathway.

- ATP + D-fructose-6-phosphate -> ADP + D-fructose-1,6-bisphosphate in the cytosol. ATP:D-fructose-6-phosphate 1-phosphotransferase (EC 2.7.1.11), no gene assigned.
- D-fructose-1,6-bisphosphate <-> Glycerone-phosphate + Glyceraldehyde3-phosphate in the cytosol. D-Fructose-1,6-bisphosphate D-glyceraldehyde-3-phosphate-lyase (EC 4.1.2.13), no gene assigned.
- H2O + CO + Oxidizedferredoxin <-> CO2 + 3 H+ + Reducedferredoxin in the cytosol. carbon-monoxide,water:ferredoxin oxidoreductase (EC 1.2.7.4), no gene assigned.